Pathway: Metabolic pathways - Planococcus rifietoensis (part 3 of 7)
KEGG pathway prt01100
Organism: Planococcus rifietoensis (Prokaryotes > Bacteria > Bacilli > Planococcus)
The steps and any description are KEGG's general ones. This genome's genes are matched to them by orthology.

Cysteine biosynthesis, methionine => cysteine (module M00609, complete in this genome):
Step 5: L-Homocysteine <=> L-Cystathionine. O-Acetyl-L-serine + L-Homocysteine <=> L-Cystathionine + Acetate (R10305, EC 2.5.1.134). Catalysed by cystathionine beta-synthase (O-acetyl-L-serine): AUC31_13725.
Step 6: L-Cystathionine <=> L-Cysteine. L-Cystathionine + H2O <=> L-Cysteine + Ammonia + 2-Oxobutanoate (R01001, EC 4.4.1.1). Catalysed by cystathionine gamma-lyase / homocysteine desulfhydrase: AUC31_13730.

Guanine ribonucleotide biosynthesis, IMP => GDP,GTP (module M00050, complete in this genome):
Step 1: IMP <=> Xanthosine 5'-phosphate. IMP + NAD+ + H2O <=> Xanthosine 5'-phosphate + NADH + H+ (R01130, EC 1.1.1.205). Catalysed by IMP dehydrogenase: AUC31_10250.
Step 2: Xanthosine 5'-phosphate <=> GMP. ATP + Xanthosine 5'-phosphate + Ammonia <=> AMP + Diphosphate + GMP (R01230, EC 6.3.5.2). Catalysed by GMP synthase (glutamine-hydrolysing): AUC31_05505. Alternatively: ATP + Xanthosine 5'-phosphate + L-Glutamine + H2O <=> AMP + Diphosphate + GMP + L-Glutamate (R01231, EC 6.3.5.2). Catalysed by GMP synthase (glutamine-hydrolysing): AUC31_05505.
Step 3: GMP <=> GDP. ATP + GMP <=> ADP + GDP (R00332, EC 2.7.4.8). Catalysed by guanylate kinase: AUC31_17145.
Step 4: GDP <=> GTP. ATP + GDP <=> ADP + GTP (R00330, EC 2.7.4.6). Catalysed by nucleoside-diphosphate kinase: AUC31_00680.

Pyrimidine ribonucleotide biosynthesis, UMP => UDP/UTP,CDP/CTP (module M00052, complete in this genome):
Step 1: UMP <=> UDP. ATP + UMP <=> ADP + UDP (R00158, EC 2.7.4.22). Catalysed by uridylate kinase: pyrH (AUC31_00145), pyrH (AUC31_02010).
Step 2: UDP <=> UTP. ATP + UDP <=> ADP + UTP (R00156, EC 2.7.4.6). Catalysed by nucleoside-diphosphate kinase: AUC31_00680.
Step 3: UTP <=> CTP. ATP + UTP + Ammonia <=> ADP + Orthophosphate + CTP (R00571, EC 6.3.4.2). Catalysed by CTP synthase: AUC31_14015. Alternatively: ATP + UTP + L-Glutamine + H2O <=> ADP + Orthophosphate + CTP + L-Glutamate (R00573, EC 6.3.4.2). Catalysed by CTP synthase: AUC31_14015.
Step 4: CTP <=> CDP. ATP + CDP <=> ADP + CTP (R00570, EC 2.7.4.6). Catalysed by nucleoside-diphosphate kinase: AUC31_00680.

Pantothenate biosynthesis, valine/L-aspartate => pantothenate (module M00119, complete in this genome):
Step 1: L-Valine <=> 3-Methyl-2-oxobutanoic acid. Reaction R01214 (AUC31_09690, AUC31_10805), as in step 5 of module M00019.
Step 2: 3-Methyl-2-oxobutanoic acid <=> 2-Dehydropantoate. 5,10-Methylenetetrahydrofolate + 3-Methyl-2-oxobutanoic acid + H2O <=> Tetrahydrofolate + 2-Dehydropantoate (R01226, EC 2.1.2.11). Catalysed by 3-methyl-2-oxobutanoate hydroxymethyltransferase: AUC31_10950.
Step 3: 2-Dehydropantoate <=> (R)-Pantoate. (R)-Pantoate + NADP+ <=> 2-Dehydropantoate + NADPH + H+ (R02472, EC 1.1.1.169). Catalysed by 2-dehydropantoate 2-reductase: AUC31_05640, AUC31_08435, AUC31_16950.
Step 4: New starting compound: L-Aspartate <=> beta-Alanine. L-Aspartate <=> beta-Alanine + CO2 (R00489, EC 4.1.1.11). Catalysed by aspartate 1-decarboxylase: AUC31_00790.
Step 5: (R)-Pantoate + beta-Alanine <=> Pantothenate. ATP + (R)-Pantoate + beta-Alanine <=> AMP + Diphosphate + Pantothenate (R02473, EC 6.3.2.1). Catalysed by pantoate--beta-alanine ligase: AUC31_00785.

Pentose phosphate pathway, non-oxidative phase, fructose-6P => ribose-5P (module M00007, complete in this genome):
Step 1: D-Fructose 6-phosphate + D-Glyceraldehyde 3-phosphate <=> D-Erythrose 4-phosphate + D-Xylulose 5-phosphate (R01067, EC 2.2.1.1). Catalysed by transketolase: AUC31_00420.
Step 2: D-Erythrose 4-phosphate + D-Fructose 6-phosphate <=> Sedoheptulose 7-phosphate + D-Glyceraldehyde 3-phosphate. Sedoheptulose 7-phosphate + D-Glyceraldehyde 3-phosphate <=> D-Erythrose 4-phosphate + D-Fructose 6-phosphate (R08575, EC 2.2.1.2). Catalysed by transaldolase: AUC31_14035.
Step 3: Sedoheptulose 7-phosphate + D-Glyceraldehyde 3-phosphate <=> D-Ribose 5-phosphate + D-Xylulose 5-phosphate (R01641, EC 2.2.1.1). Catalysed by transketolase: AUC31_00420.
Step 4: D-Xylulose 5-phosphate <=> D-Ribulose 5-phosphate. D-Ribulose 5-phosphate <=> D-Xylulose 5-phosphate (R01529, EC 5.1.3.1). Catalysed by ribulose-phosphate 3-epimerase: AUC31_17195.
Step 5: D-Ribulose 5-phosphate <=> D-Ribose 5-phosphate. D-Ribose 5-phosphate <=> D-Ribulose 5-phosphate (R01056, EC 5.3.1.6). Catalysed by ribose 5-phosphate isomerase B: AUC31_14085.

Coenzyme A biosynthesis, pantothenate => CoA (module M00120, complete in this genome):
Step 1: Pantothenate <=> D-4'-Phosphopantothenate. ATP + Pantothenate <=> ADP + D-4'-Phosphopantothenate (R03018, EC 2.7.1.33). Catalysed by type III pantothenate kinase: AUC31_09965; type II pantothenate kinase: AUC31_08720.
Step 2: D-4'-Phosphopantothenate <=> (R)-4'-Phosphopantothenoyl-L-cysteine. CTP + D-4'-Phosphopantothenate + L-Cysteine <=> CMP + Diphosphate + (R)-4'-Phosphopantothenoyl-L-cysteine (R04231, EC 6.3.2.5). Catalysed by phosphopantothenoylcysteine decarboxylase / phosphopantothenate---cysteine ligase: AUC31_17155.
Step 3: (R)-4'-Phosphopantothenoyl-L-cysteine <=> Pantetheine 4'-phosphate. (R)-4'-Phosphopantothenoyl-L-cysteine <=> Pantetheine 4'-phosphate + CO2 (R03269, EC 4.1.1.36). Catalysed by phosphopantothenoylcysteine decarboxylase / phosphopantothenate---cysteine ligase: AUC31_17155.
Step 4: Pantetheine 4'-phosphate <=> Dephospho-CoA. ATP + Pantetheine 4'-phosphate <=> Diphosphate + Dephospho-CoA (R03035, EC 2.7.7.3). Catalysed by pantetheine-phosphate adenylyltransferase: coaD (AUC31_16910).
Step 5: Dephospho-CoA <=> CoA. ATP + Dephospho-CoA <=> ADP + CoA (R00130, EC 2.7.1.24). Catalysed by dephospho-CoA kinase: AUC31_03415.

Adenine ribonucleotide biosynthesis, IMP => ADP,ATP (module M00049, complete in this genome):
Step 1: IMP <=> N6-(1,2-Dicarboxyethyl)-AMP. GTP + IMP + L-Aspartate <=> GDP + Orthophosphate + N6-(1,2-Dicarboxyethyl)-AMP (R01135, EC 6.3.4.4). Catalysed by adenylosuccinate synthase: AUC31_10430.
Step 2: N6-(1,2-Dicarboxyethyl)-AMP <=> AMP. N6-(1,2-Dicarboxyethyl)-AMP <=> Fumarate + AMP (R01083, EC 4.3.2.2). Catalysed by adenylosuccinate lyase: AUC31_05460.
Step 3: AMP <=> ADP. ATP + AMP <=> 2 ADP (R00127, EC 2.7.4.3). Catalysed by adenylate kinase: AUC31_09540.
Step 4: ADP <=> ATP. ATP + NDP <=> ADP + Nucleoside triphosphate (R00331, EC 2.7.4.6). Catalysed by nucleoside-diphosphate kinase: AUC31_00680.

Polyamine biosynthesis, arginine => agmatine => putrescine => spermidine (module M00133, complete in this genome):
Step 1: L-Arginine <=> Agmatine. L-Arginine <=> Agmatine + CO2 (R00566, EC 4.1.1.19). Catalysed by arginine decarboxylase: AUC31_16755.
Step 2: Agmatine <=> Putrescine. Agmatine + H2O <=> Putrescine + Urea (R01157, EC 3.5.3.11). Catalysed by agmatinase: AUC31_13885.
Step 3: New starting compound: S-Adenosyl-L-methionine <=> S-Adenosylmethioninamine. S-Adenosyl-L-methionine + H+ <=> S-Adenosylmethioninamine + CO2 (R00178, EC 4.1.1.50). Catalysed by S-adenosylmethionine decarboxylase: AUC31_03405.
Step 4: S-Adenosylmethioninamine + Putrescine <=> Spermidine. S-Adenosylmethioninamine + Putrescine <=> 5'-Methylthioadenosine + Spermidine (R01920, EC 2.5.1.16). Catalysed by spermidine synthase: AUC31_13880.

C1-unit interconversion, prokaryotes (module M00140, complete in this genome):
Step 1: Tetrahydrofolate <=> 5,10-Methylenetetrahydrofolate. 5,10-Methylenetetrahydrofolate + Glycine + H2O <=> Tetrahydrofolate + L-Serine (R00945, EC 2.1.2.1). Catalysed by glycine hydroxymethyltransferase: AUC31_14095.
Step 2: 5,10-Methylenetetrahydrofolate <=> 5,10-Methenyltetrahydrofolate. 5,10-Methylenetetrahydrofolate + NADP+ <=> 5,10-Methenyltetrahydrofolate + NADPH (R01220, EC 1.5.1.5). Catalysed by methylenetetrahydrofolate dehydrogenase (NADP+) / methenyltetrahydrofolate cyclohydrolase: AUC31_02350.
Step 3: 5,10-Methenyltetrahydrofolate <=> 10-Formyltetrahydrofolate. 5,10-Methenyltetrahydrofolate + H2O <=> 10-Formyltetrahydrofolate + H+ (R01655, EC 3.5.4.9). Catalysed by methylenetetrahydrofolate dehydrogenase (NADP+) / methenyltetrahydrofolate cyclohydrolase: AUC31_02350.
Step 4: 10-Formyltetrahydrofolate <=> Tetrahydrofolate. Tetrahydrofolate + Formate + ATP <=> ADP + Orthophosphate + 10-Formyltetrahydrofolate (R00943, EC 6.3.4.3). Catalysed by formate--tetrahydrofolate ligase: AUC31_08675.

Formaldehyde assimilation, ribulose monophosphate pathway (module M00345, complete in this genome):
Step 1: D-Ribulose 5-phosphate + Formaldehyde <=> D-arabino-Hex-3-ulose 6-phosphate (R05338, EC 4.1.2.43). Catalysed by 3-hexulose-6-phosphate synthase: AUC31_15190.
Step 2: D-arabino-Hex-3-ulose 6-phosphate <=> D-Fructose 6-phosphate (R05339, EC 5.3.1.27). Catalysed by 6-phospho-3-hexuloisomerase: AUC31_15195.
Step 3: D-Fructose 6-phosphate <=> D-Fructose 1,6-bisphosphate. Reaction R00756 (AUC31_03485), as in step 3 of module M00001.
Step 4: D-Fructose 1,6-bisphosphate <=> D-Glyceraldehyde 3-phosphate. Reaction R01068 (AUC31_05885, AUC31_14030, AUC31_15295), as in step 4 of module M00001.

Glycine cleavage system (module M00621, complete in this genome):
Step 1: Glycine + Lipoylprotein <=> [Protein]-S8-aminomethyldihydrolipoyllysine + CO2 (R03425, EC 1.4.4.2). Catalysed by glycine cleavage system P protein (glycine dehydrogenase) subunit 1: AUC31_02405; glycine cleavage system P protein (glycine dehydrogenase) subunit 2: AUC31_02400.
Step 2: [Protein]-S8-aminomethyldihydrolipoyllysine + Tetrahydrofolate <=> Dihydrolipoylprotein + 5,10-Methylenetetrahydrofolate + Ammonia (R04125, EC 2.1.2.10). Catalysed by glycine cleavage system T protein (aminomethyltransferase): AUC31_02410.
Step 3: Dihydrolipoylprotein <=> Lipoylprotein. Dihydrolipoylprotein + NAD+ <=> Lipoylprotein + NADH + H+ (R03815, EC 1.8.1.4). Catalysed by dihydrolipoyl dehydrogenase: AUC31_02110, AUC31_02275, AUC31_16745.
Step 4: From the substrate of step 2: Glycine + Tetrahydrofolate <=> Ammonia + 5,10-Methylenetetrahydrofolate. Glycine + Tetrahydrofolate + NAD+ <=> 5,10-Methylenetetrahydrofolate + Ammonia + CO2 + NADH + H+ (R01221, EC 1.4.1.27). Catalysed by glycine cleavage system P protein (glycine dehydrogenase) subunit 1: AUC31_02405; glycine cleavage system P protein (glycine dehydrogenase) subunit 2: AUC31_02400; dihydrolipoyl dehydrogenase: AUC31_02110, AUC31_02275, AUC31_16745; glycine cleavage system T protein (aminomethyltransferase): AUC31_02410; glycine cleavage system H protein: AUC31_04325.

Galactose degradation, Leloir pathway, galactose => alpha-D-glucose-1P (module M00632, complete in this genome):
Step 1: D-Galactose <=> alpha-D-Galactose (R10619, EC 5.1.3.3). Catalysed by aldose 1-epimerase: AUC31_06525.
Step 2: alpha-D-Galactose <=> alpha-D-Galactose 1-phosphate. ATP + alpha-D-Galactose <=> ADP + alpha-D-Galactose 1-phosphate (R01092, EC 2.7.1.6). Catalysed by galactokinase: AUC31_06535.
Step 3: alpha-D-Galactose 1-phosphate + UDP-glucose <=> UDP-alpha-D-galactose + D-Glucose 1-phosphate. UDP-glucose + alpha-D-Galactose 1-phosphate <=> D-Glucose 1-phosphate + UDP-alpha-D-galactose (R00955, EC 2.7.7.12). Catalysed by UDPglucose--hexose-1-phosphate uridylyltransferase: AUC31_06545.
Step 4: UDP-alpha-D-galactose <=> UDP-glucose. UDP-glucose <=> UDP-alpha-D-galactose (R00291, EC 5.1.3.2). Catalysed by UDP-glucose 4-epimerase: AUC31_06540.

Leucine biosynthesis, 2-oxoisovalerate => 2-oxoisocaproate (module M00432, complete in this genome):
Step 1: 3-Methyl-2-oxobutanoic acid + Acetyl-CoA <=> alpha-Isopropylmalate. alpha-Isopropylmalate + CoA <=> Acetyl-CoA + 3-Methyl-2-oxobutanoic acid + H2O (R01213, EC 2.3.3.13). Catalysed by 2-isopropylmalate synthase: AUC31_09670.
Step 2: alpha-Isopropylmalate => (2R,3S)-3-Isopropylmalate. alpha-Isopropylmalate <=> 2-Isopropylmaleate + H2O (R03968, EC 4.2.1.33). Catalysed by 3-isopropylmalate/(R)-2-methylmalate dehydratase large subunit: AUC31_09660, AUC31_11130; 3-isopropylmalate/(R)-2-methylmalate dehydratase small subunit: AUC31_09655, AUC31_11135. Then: (2R,3S)-3-Isopropylmalate <=> 2-Isopropylmaleate + H2O (R04001, EC 4.2.1.33). Catalysed by 3-isopropylmalate/(R)-2-methylmalate dehydratase large subunit: AUC31_09660, AUC31_11130; 3-isopropylmalate/(R)-2-methylmalate dehydratase small subunit: AUC31_09655, AUC31_11135.
Step 3: (2R,3S)-3-Isopropylmalate <=> 4-Methyl-2-oxopentanoate. (2R,3S)-3-Isopropylmalate + NAD+ <=> (2S)-2-Isopropyl-3-oxosuccinate + NADH + H+ (R04426, EC 1.1.1.85). Catalysed by 3-isopropylmalate dehydrogenase: AUC31_09665. Then: 4-Methyl-2-oxopentanoate + CO2 <=> (2S)-2-Isopropyl-3-oxosuccinate (R01652). Non-enzymatic.

Fatty acid biosynthesis, initiation (module M00082, complete in this genome):
Step 1: Acetyl-CoA <=> Malonyl-CoA. ATP + Acetyl-CoA + HCO3- <=> ADP + Orthophosphate + Malonyl-CoA (R00742, EC 6.4.1.2). Catalysed by acetyl-CoA carboxylase, biotin carboxylase subunit: AUC31_02365, AUC31_16935; acetyl-CoA carboxylase carboxyl transferase subunit alpha: AUC31_03490; acetyl-CoA carboxylase carboxyl transferase subunit beta: AUC31_03495; acetyl-CoA carboxylase biotin carboxyl carrier protein: AUC31_02370, AUC31_16940.
Step 2: Malonyl-CoA <=> Malonyl-[acyl-carrier protein]. Malonyl-CoA + Acyl-carrier protein <=> CoA + Malonyl-[acyl-carrier protein] (R01626, EC 2.3.1.39). Catalysed by [acyl-carrier-protein] S-malonyltransferase: AUC31_17245.
Step 3: From the substrate of step 1: Acetyl-CoA <=> Acetyl-[acyl-carrier protein]. Reaction R01624. No gene is listed for this step.
Step 4: Acetyl-[acyl-carrier protein] + Malonyl-[acyl-carrier protein] <=> Acetoacetyl-[acp]. Reaction R04355 (AUC31_16345), as in step 1 of module M00083.
  Alternative to steps 3-4: Acetyl-CoA + Malonyl-[acyl-carrier protein] <=> Acetoacetyl-[acp]. Acetyl-CoA + Malonyl-[acyl-carrier protein] <=> Acetoacetyl-[acp] + CoA + CO2 (R10707, EC 2.3.1.180). Catalysed by 3-oxoacyl-[acyl-carrier-protein] synthase III: AUC31_12060, AUC31_16340.

Glycogen biosynthesis, glucose-1P => glycogen/starch (module M00854, complete in this genome):
Step 1: D-Glucose 1-phosphate <=> UDP-glucose. UTP + D-Glucose 1-phosphate <=> Diphosphate + UDP-glucose (R00289, EC 2.7.7.9). Catalysed by UTP--glucose-1-phosphate uridylyltransferase: AUC31_15630.
Step 2: UDP-glucose <=> Amylose. Reaction R00292. No gene is listed for this step.
Step 3: From the substrate of step 1: D-Glucose 1-phosphate <=> ADP-glucose. ATP + D-Glucose 1-phosphate <=> Diphosphate + ADP-glucose (R00948, EC 2.7.7.27). Catalysed by glucose-1-phosphate adenylyltransferase: AUC31_08580, glgC (AUC31_08585).
Step 4: ADP-glucose <=> Amylose. ADP-glucose + Amylose <=> ADP + Amylose (R02421, EC 2.4.1.21). Catalysed by starch synthase: AUC31_08575.
Step 5: Amylose <=> Starch (R02110, EC 2.4.1.18). Catalysed by 1,4-alpha-glucan branching enzyme: AUC31_08590.

Proline metabolism (module M00972, complete in this genome):
Step 1: L-Ornithine <=> L-Glutamate 5-semialdehyde. L-Ornithine + 2-Oxoglutarate <=> L-Glutamate 5-semialdehyde + L-Glutamate (R00667, EC 2.6.1.13). Catalysed by ornithine--oxo-acid transaminase: rocD (AUC31_04070).
Step 2: L-Glutamate 5-semialdehyde <=> (S)-1-Pyrroline-5-carboxylate. L-Glutamate 5-semialdehyde <=> (S)-1-Pyrroline-5-carboxylate + H2O (R03314). Non-enzymatic.
Step 3: (S)-1-Pyrroline-5-carboxylate <=> L-Proline. L-Proline + NAD+ <=> (S)-1-Pyrroline-5-carboxylate + NADH + H+ (R01248, EC 1.5.1.2). Catalysed by pyrroline-5-carboxylate reductase: AUC31_01625. Alternatively: L-Proline + NADP+ <=> (S)-1-Pyrroline-5-carboxylate + NADPH + H+ (R01251, EC 1.5.1.2). Catalysed by pyrroline-5-carboxylate reductase: AUC31_01625.
Step 4: L-Proline <=> (S)-1-Pyrroline-5-carboxylate. L-Proline + Quinone <=> (S)-1-Pyrroline-5-carboxylate + Hydroquinone (R01253, EC 1.5.5.2). Catalysed by proline dehydrogenase: AUC31_08620, AUC31_08655.

C10-C20 isoprenoid biosynthesis, bacteria (module M00364, complete in this genome):
Step 1: Dimethylallyl diphosphate + Isopentenyl diphosphate <=> Geranyl diphosphate. Dimethylallyl diphosphate + Isopentenyl diphosphate <=> Diphosphate + Geranyl diphosphate (R01658, EC 2.5.1.1). Catalysed by geranylgeranyl diphosphate synthase, type II: AUC31_02335.
Step 2: Geranyl diphosphate + Isopentenyl diphosphate <=> trans,trans-Farnesyl diphosphate. Geranyl diphosphate + Isopentenyl diphosphate <=> Diphosphate + trans,trans-Farnesyl diphosphate (R02003, EC 2.5.1.10). Catalysed by geranylgeranyl diphosphate synthase, type II: AUC31_02335.
Step 3: trans,trans-Farnesyl diphosphate + Isopentenyl diphosphate <=> Geranylgeranyl diphosphate. trans,trans-Farnesyl diphosphate + Isopentenyl diphosphate <=> Diphosphate + Geranylgeranyl diphosphate (R02061, EC 2.5.1.29). Catalysed by geranylgeranyl diphosphate synthase, type II: AUC31_02335.

Proline biosynthesis, glutamate => proline (module M00015, complete in this genome):
Step 1: L-Glutamate <=> L-Glutamyl 5-phosphate. ATP + L-Glutamate <=> ADP + L-Glutamyl 5-phosphate (R00239, EC 2.7.2.11). Catalysed by glutamate 5-kinase: AUC31_10835.
Step 2: L-Glutamyl 5-phosphate <=> L-Glutamate 5-semialdehyde. L-Glutamate 5-semialdehyde + Orthophosphate + NADP+ <=> L-Glutamyl 5-phosphate + NADPH + H+ (R03313, EC 1.2.1.41). Catalysed by glutamate-5-semialdehyde dehydrogenase: proA (AUC31_10840).
Step 3: L-Glutamate 5-semialdehyde <=> (S)-1-Pyrroline-5-carboxylate. L-Glutamate 5-semialdehyde <=> (S)-1-Pyrroline-5-carboxylate + H2O (R03314). Non-enzymatic.
Step 4: (S)-1-Pyrroline-5-carboxylate <=> L-Proline. Reaction R01251 (AUC31_01625), as in step 3 of module M00972.

Phosphatidylethanolamine (PE) biosynthesis, PA => PS => PE (module M00093, complete in this genome):
Step 1: Phosphatidate <=> CDP-diacylglycerol. CTP + Phosphatidate <=> Diphosphate + CDP-diacylglycerol (R01799, EC 2.7.7.41). Catalysed by phosphatidate cytidylyltransferase: AUC31_00160.
Step 2: CDP-diacylglycerol <=> Phosphatidylserine. CDP-diacylglycerol + L-Serine <=> CMP + Phosphatidylserine (R01800, EC 2.7.8.8). Catalysed by CDP-diacylglycerol---serine O-phosphatidyltransferase: AUC31_02795.
Step 3: Phosphatidylserine <=> Phosphatidylethanolamine. Phosphatidylserine <=> Phosphatidylethanolamine + CO2 (R02055, EC 4.1.1.65). Catalysed by phosphatidylserine decarboxylase: AUC31_02790.

Arginine biosynthesis, ornithine => arginine (module M00844, complete in this genome):
Step 1: Carbamoyl phosphate + L-Ornithine <=> L-Citrulline. Carbamoyl phosphate + L-Ornithine <=> Orthophosphate + L-Citrulline (R01398, EC 2.1.3.3). Catalysed by ornithine carbamoyltransferase: AUC31_10015.
Step 2: L-Citrulline + L-Aspartate <=> N-(L-Arginino)succinate. ATP + L-Citrulline + L-Aspartate <=> AMP + Diphosphate + N-(L-Arginino)succinate (R01954, EC 6.3.4.5). Catalysed by argininosuccinate synthase: AUC31_01610.
Step 3: N-(L-Arginino)succinate <=> L-Arginine + Fumarate. N-(L-Arginino)succinate <=> Fumarate + L-Arginine (R01086, EC 4.3.2.1). Catalysed by argininosuccinate lyase: AUC31_01605.

Lipoic acid biosynthesis, animals and bacteria, octanoyl-ACP => dihydrolipoyl-H => dihydrolipoyl-E2 (module M00883, complete in this genome):
Step 1: Octanoyl-[acp] <=> [Glycine cleavage system H]-N6-octanoyl-L-lysine. Octanoyl-[acp] + Glycine cleavage system H <=> [Glycine cleavage system H]-N6-octanoyl-L-lysine + Acyl-carrier protein (R12428, EC 2.3.1.181). Catalysed by lipoyl(octanoyl) transferase: AUC31_13440.
Step 2: [Glycine cleavage system H]-N6-octanoyl-L-lysine <=> Dihydrolipoylprotein. [Glycine cleavage system H]-N6-octanoyl-L-lysine + [Fe-S] cluster scaffold protein carrying a [4Fe-4S]2+ cluster + 2 S-Adenosyl-L-methionine + 2 Reduced [2Fe-2S] ferredoxin + 8 H+ <=> Dihydrolipoylprotein + [Fe-S] cluster scaffold protein + 2 Hydrogen sulfide + 4 Fe2+ + 2 L-Methionine + 2 5'-Deoxyadenosine + 2 Oxidized [2Fe-2S] ferredoxin (R12424, EC 2.8.1.8). Catalysed by lipoyl synthase: AUC31_13445.
Step 3: Dihydrolipoylprotein <=> Enzyme N6-(dihydrolipoyl)lysine. Dihydrolipoylprotein + Lipoyl-carrier protein E2 <=> Glycine cleavage system H + Enzyme N6-(dihydrolipoyl)lysine (R12432, EC 2.3.1.204). Catalysed by lipoyl-[GcvH]:protein N-lipoyltransferase: AUC31_13855.

Cysteine biosynthesis, serine => cysteine (module M00021, complete in this genome):
Step 1: L-Serine <=> O-Acetyl-L-serine. L-Serine + Acetyl-CoA <=> O-Acetyl-L-serine + CoA (R00586, EC 2.3.1.30). Catalysed by serine O-acetyltransferase: AUC31_09790.
Step 2: O-Acetyl-L-serine + Hydrogen sulfide <=> L-Cysteine. O-Acetyl-L-serine + Hydrogen sulfide <=> L-Cysteine + Acetate (R00897, EC 2.5.1.47). Catalysed by cysteine synthase: AUC31_05700, AUC31_09950.

UDP-ManNAcA biosynthesis, UDP-GlcNAc => UDP-ManNAcA (module M01014, complete in this genome):
Step 1: UDP-N-acetyl-alpha-D-glucosamine <=> UDP-N-acetyl-D-mannosamine (R00420, EC 5.1.3.14). Catalysed by UDP-N-acetylglucosamine 2-epimerase (non-hydrolysing): AUC31_14110.
Step 2: UDP-N-acetyl-D-mannosamine <=> UDP-N-acetyl-D-mannosaminouronate. UDP-N-acetyl-D-mannosamine + 2 NAD+ + H2O <=> UDP-N-acetyl-D-mannosaminouronate + 2 NADH + 2 H+ (R03317, EC 1.1.1.336). Catalysed by UDP-N-acetyl-D-mannosaminuronic acid dehydrogenase: AUC31_14305.

Pentose phosphate pathway (Pentose phosphate cycle) (module M00004, partly present):
Step 1: beta-D-Glucose 6-phosphate <=> D-Glucono-1,5-lactone 6-phosphate. Reaction R02736 or R10907. No gene is listed for this step.
Step 2: D-Glucono-1,5-lactone 6-phosphate <=> 6-Phospho-D-gluconate. D-Glucono-1,5-lactone 6-phosphate + H2O <=> 6-Phospho-D-gluconate (R02035, EC 3.1.1.31). Catalysed by 6-phosphogluconolactonase: AUC31_08605.
Step 3: 6-Phospho-D-gluconate <=> D-Ribulose 5-phosphate. 6-Phospho-D-gluconate + NADP+ <=> D-Ribulose 5-phosphate + CO2 + NADPH + H+ (R01528, EC 1.1.1.44). Catalysed by 6-phosphogluconate dehydrogenase: AUC31_01735. Alternatively: 6-Phospho-D-gluconate + NAD+ <=> D-Ribulose 5-phosphate + CO2 + NADH + H+ (R10221, EC 1.1.1.343). Catalysed by 6-phosphogluconate dehydrogenase: AUC31_01735.
Step 4: D-Ribulose 5-phosphate <=> D-Xylulose 5-phosphate. Reaction R01529 (AUC31_17195), as in step 4 of module M00007.
Step 5: From the product of step 3: D-Ribulose 5-phosphate <=> D-Ribose 5-phosphate. Reaction R01056 (AUC31_14085), as in step 5 of module M00007.
Step 6: D-Ribose 5-phosphate + D-Xylulose 5-phosphate <=> Sedoheptulose 7-phosphate + D-Glyceraldehyde 3-phosphate. Reaction R01641 (AUC31_00420), as in step 3 of module M00007.
Step 7: Sedoheptulose 7-phosphate + D-Glyceraldehyde 3-phosphate <=> D-Erythrose 4-phosphate + D-Fructose 6-phosphate. Reaction R08575 (AUC31_14035), as in step 2 of module M00007.
Step 8: D-Erythrose 4-phosphate + D-Xylulose 5-phosphate <=> D-Fructose 6-phosphate + D-Glyceraldehyde 3-phosphate. Reaction R01067 (AUC31_00420), as in step 1 of module M00007.
Step 9: D-Fructose 6-phosphate <=> alpha-D-Glucose 6-phosphate. Reaction R13199 (AUC31_05595), as in step 2 of module M00001.
Step 10: alpha-D-Glucose 6-phosphate <=> beta-D-Glucose 6-phosphate (R02739, EC 5.3.1.9). Catalysed by glucose-6-phosphate isomerase: AUC31_05595.

Heme biosynthesis, plants and bacteria, glutamate => heme (module M00121, partly present):
Step 1: L-Glutamate <=> L-Glutamyl-tRNA(Glu). tRNA(Glu) + L-Glutamate + ATP <=> L-Glutamyl-tRNA(Glu) + Diphosphate + AMP (R05578, EC 6.1.1.24). Catalysed by nondiscriminating glutamyl-tRNA synthetase: AUC31_09795.
Step 2: L-Glutamyl-tRNA(Glu) <=> (S)-4-Amino-5-oxopentanoate. Reaction R04109 (AUC31_03165), as in step 1 of module M00926.
Step 3: (S)-4-Amino-5-oxopentanoate <=> 5-Aminolevulinate. Reaction R02272 (AUC31_03140, AUC31_05085), as in step 2 of module M00926.
Step 4: 5-Aminolevulinate <=> Porphobilinogen. Reaction R00036 (AUC31_03145), as in step 3 of module M00926.
Step 5: Porphobilinogen <=> Hydroxymethylbilane. Reaction R00084 (AUC31_03155), as in step 4 of module M00926.
Step 6: Hydroxymethylbilane <=> Uroporphyrinogen III. Reaction R03165 (AUC31_03150), as in step 5 of module M00926.
Step 7: Uroporphyrinogen III <=> Coproporphyrinogen III. Reaction R03197 (AUC31_04680), as in step 6 of module M00926.
Step 8: Coproporphyrinogen III <=> Protoporphyrinogen IX. Coproporphyrinogen III + 2 S-Adenosyl-L-methionine <=> Protoporphyrinogen IX + 2 CO2 + 2 L-Methionine + 2 5'-Deoxyadenosine (R06895, EC 1.3.98.3). Catalysed by oxygen-independent coproporphyrinogen III oxidase: AUC31_02715.
Step 9: Protoporphyrinogen IX <=> Protoporphyrin. Protoporphyrinogen IX + 3 Oxygen <=> Protoporphyrin + 3 Hydrogen peroxide (R03222, EC 1.3.3.4). Catalysed by protoporphyrinogen/coproporphyrinogen III oxidase: AUC31_08710.
Step 10: Protoporphyrin <=> Heme. Protoporphyrin + Fe2+ <=> Heme + 2 H+ (R00310, EC 4.98.1.1). Catalysed by protoporphyrin/coproporphyrin ferrochelatase: AUC31_04675.

Cobalamin biosynthesis, cobyrinate a,c-diamide => cobalamin (module M00122, partly present):
Step 1: Cob(II)yrinate a,c diamide <=> Adenosyl cobyrinate a,c diamide. 2 ATP + 2 Cob(II)yrinate a,c diamide + [Reduced NADPH---hemoprotein reductase] <=> 2 Triphosphate + 2 Adenosyl cobyrinate a,c diamide + [Oxidized NADPH---hemoprotein reductase] (R12184, EC 2.5.1.17). Catalysed by cob(I)alamin adenosyltransferase: AUC31_05070, AUC31_06060, AUC31_13950.
Step 2: Adenosyl cobyrinate a,c diamide <=> Adenosyl cobyrinate hexaamide. Adenosyl cobyrinate a,c diamide + 4 L-Glutamine + 4 ATP + 4 H2O <=> Adenosyl cobyrinate hexaamide + 4 L-Glutamate + 4 Orthophosphate + 4 ADP (R05225, EC 6.3.5.10). Catalysed by adenosylcobyric acid synthase: AUC31_11370.
Step 3: Adenosyl cobyrinate hexaamide <=> Adenosyl cobinamide. ATP + Adenosyl cobyrinate hexaamide + (R)-1-Aminopropan-2-ol <=> ADP + Orthophosphate + Adenosyl cobinamide (R07302, EC 6.3.1.10). Catalysed by adenosylcobinamide-phosphate synthase: AUC31_13920.
Step 4: Adenosyl cobinamide <=> Adenosyl cobinamide phosphate. Adenosyl cobinamide + ATP <=> Adenosyl cobinamide phosphate + ADP (R05221, EC 2.7.1.156). Catalysed by adenosylcobinamide kinase / adenosylcobinamide-phosphate guanylyltransferase: AUC31_13930, AUC31_13945. Alternatively: Adenosyl cobinamide + GTP <=> Adenosyl cobinamide phosphate + GDP (R06558, EC 2.7.1.156). Catalysed by adenosylcobinamide kinase / adenosylcobinamide-phosphate guanylyltransferase: AUC31_13930, AUC31_13945.
  Alternative to steps 3-4: Adenosyl cobyrinate hexaamide <=> Adenosyl cobinamide phosphate. Adenosyl cobyrinate hexaamide + D-1-Aminopropan-2-ol O-phosphate + ATP <=> Adenosyl cobinamide phosphate + ADP + Orthophosphate (R06529, EC 6.3.1.10). Catalysed by adenosylcobinamide-phosphate synthase: AUC31_13920.
Step 5: Adenosyl cobinamide phosphate <=> Adenosine-GDP-cobinamide. Adenosyl cobinamide phosphate + GTP <=> Adenosine-GDP-cobinamide + Diphosphate (R05222, EC 2.7.7.62). Catalysed by adenosylcobinamide kinase / adenosylcobinamide-phosphate guanylyltransferase: AUC31_13930, AUC31_13945.
Step 6: New starting compound: Dimethylbenzimidazole <=> N1-(5-Phospho-alpha-D-ribosyl)-5,6-dimethylbenzimidazole. Reaction R04148. No gene is listed for this step.
Step 7: N1-(5-Phospho-alpha-D-ribosyl)-5,6-dimethylbenzimidazole <=> alpha-Ribazole. N1-(5-Phospho-alpha-D-ribosyl)-5,6-dimethylbenzimidazole + H2O <=> alpha-Ribazole + Orthophosphate (R04594, EC 3.1.3.73). Catalysed by alpha-ribazole phosphatase: AUC31_13940.
Step 8: Adenosine-GDP-cobinamide + alpha-Ribazole <=> Cobamide coenzyme. Cobamide coenzyme + GMP <=> Adenosine-GDP-cobinamide + alpha-Ribazole (R05223, EC 2.7.8.26). Catalysed by adenosylcobinamide-GDP ribazoletransferase: AUC31_13935.

Pimeloyl-ACP biosynthesis, BioC-BioH pathway, malonyl-ACP => pimeloyl-ACP (module M00572, partly present):
Step 1: Malonyl-[acyl-carrier protein] <=> Malonyl-[acp] methyl ester. Reaction R09543. No gene is listed for this step.
Step 2: Malonyl-[acp] methyl ester <=> 3-Ketoglutaryl-[acp] methyl ester. Malonyl-[acp] methyl ester + Malonyl-[acyl-carrier protein] <=> 3-Ketoglutaryl-[acp] methyl ester + CO2 + Acyl-carrier protein (R10115, EC 2.3.1.179). Catalysed by 3-oxoacyl-[acyl-carrier-protein] synthase II: AUC31_16345.
Step 3: 3-Ketoglutaryl-[acp] methyl ester <=> 3-Hydroxyglutaryl-[acp] methyl ester. 3-Ketoglutaryl-[acp] methyl ester + NADPH + H+ <=> 3-Hydroxyglutaryl-[acp] methyl ester + NADP+ (R10116, EC 1.1.1.100). Catalysed by 3-oxoacyl-[acyl-carrier protein] reductase: AUC31_00295, AUC31_05925, AUC31_08315, AUC31_17250.
Step 4: 3-Hydroxyglutaryl-[acp] methyl ester <=> Enoylglutaryl-[acp] methyl ester. 3-Hydroxyglutaryl-[acp] methyl ester <=> Enoylglutaryl-[acp] methyl ester + H2O (R10117, EC 4.2.1.59). Catalysed by 3-hydroxyacyl-[acyl-carrier-protein] dehydratase: AUC31_14185.
Step 5: Enoylglutaryl-[acp] methyl ester <=> Glutaryl-[acp] methyl ester. Enoylglutaryl-[acp] methyl ester + NADPH + H+ <=> Glutaryl-[acp] methyl ester + NADP+ (R10118, EC 1.3.1.10). Catalysed by enoyl-[acyl-carrier protein] reductase I: AUC31_16475.
Step 6: Glutaryl-[acp] methyl ester <=> 3-Ketopimeloyl-[acp] methyl ester. Glutaryl-[acp] methyl ester + Malonyl-[acyl-carrier protein] <=> 3-Ketopimeloyl-[acp] methyl ester + CO2 + Acyl-carrier protein (R10119, EC 2.3.1.179). Catalysed by 3-oxoacyl-[acyl-carrier-protein] synthase II: AUC31_16345.
Step 7: 3-Ketopimeloyl-[acp] methyl ester <=> 3-Hydroxypimeloyl-[acp] methyl ester. 3-Ketopimeloyl-[acp] methyl ester + NADPH + H+ <=> 3-Hydroxypimeloyl-[acp] methyl ester + NADP+ (R10120, EC 1.1.1.100). Catalysed by 3-oxoacyl-[acyl-carrier protein] reductase: AUC31_00295, AUC31_05925, AUC31_08315, AUC31_17250.
Step 8: 3-Hydroxypimeloyl-[acp] methyl ester <=> Enoylpimeloyl-[acp] methyl ester. 3-Hydroxypimeloyl-[acp] methyl ester <=> Enoylpimeloyl-[acp] methyl ester + H2O (R10121, EC 4.2.1.59). Catalysed by 3-hydroxyacyl-[acyl-carrier-protein] dehydratase: AUC31_14185.
Step 9: Enoylpimeloyl-[acp] methyl ester <=> Pimeloyl-[acyl-carrier protein] methyl ester. Enoylpimeloyl-[acp] methyl ester + NADPH + H+ <=> Pimeloyl-[acyl-carrier protein] methyl ester + NADP+ (R10122, EC 1.3.1.10). Catalysed by enoyl-[acyl-carrier protein] reductase I: AUC31_16475.
Step 10: Pimeloyl-[acyl-carrier protein] methyl ester <=> Pimeloyl-[acyl-carrier protein]. Reaction R09725. No gene is listed for this step.

Leucine degradation, leucine => acetoacetate + acetyl-CoA (module M00036, partly present):
Step 1: L-Leucine <=> 4-Methyl-2-oxopentanoate. L-Leucine + 2-Oxoglutarate <=> 4-Methyl-2-oxopentanoate + L-Glutamate (R01090, EC 2.6.1.42). Catalysed by branched-chain amino acid aminotransferase: AUC31_09690, AUC31_10805.
Step 2: 4-Methyl-2-oxopentanoate + Enzyme N6-(lipoyl)lysine => [Dihydrolipoyllysine-residue (2-methylpropanoyl)transferase] S-(3-methylbutanoyl)dihydrolipoyllysine. 4-Methyl-2-oxopentanoate + Thiamin diphosphate <=> 3-Methyl-1-hydroxybutyl-ThPP + CO2 (R07601, EC 1.2.4.4). Catalysed by 2-oxoisovalerate dehydrogenase E1 component subunit alpha: AUC31_02270; 2-oxoisovalerate dehydrogenase E1 component subunit beta: AUC31_02265. Then: 3-Methyl-1-hydroxybutyl-ThPP + Enzyme N6-(lipoyl)lysine <=> [Dihydrolipoyllysine-residue (2-methylpropanoyl)transferase] S-(3-methylbutanoyl)dihydrolipoyllysine + Thiamin diphosphate (R07602, EC 1.2.4.4). Catalysed by 2-oxoisovalerate dehydrogenase E1 component subunit alpha: AUC31_02270; 2-oxoisovalerate dehydrogenase E1 component subunit beta: AUC31_02265.
Step 3: [Dihydrolipoyllysine-residue (2-methylpropanoyl)transferase] S-(3-methylbutanoyl)dihydrolipoyllysine <=> 3-Methylbutanoyl-CoA + Enzyme N6-(dihydrolipoyl)lysine. 3-Methylbutanoyl-CoA + Enzyme N6-(dihydrolipoyl)lysine <=> CoA + [Dihydrolipoyllysine-residue (2-methylpropanoyl)transferase] S-(3-methylbutanoyl)dihydrolipoyllysine (R04097, EC 2.3.1.168). Catalysed by 2-oxoisovalerate dehydrogenase E2 component (dihydrolipoyl transacylase): AUC31_02260.
